SRR9205686.asm1 (Gibbons-Lab/2021_microbiome_course_data): Mannan Metabolism
Organism: an organism or community that the file does not name
3 reactions and 1 gene.
The model file names no subsystems; reactions are grouped by the subsystem or pathway that their identifiers have in BiGG, VMH, KEGG or MetaCyc, so a group may be only a fragment of its pathway.

- H2O + Mannotetraose => D-Mannose + Mannotriose (beta-1,4) in the cytosol. Mannase, encoded by k141_14_59.
- H2O + Mannotriose (beta-1,4) => D-Mannose + Mannobiose (beta-1,4) in the cytosol. Mannase, encoded by k141_14_59.
- H2O + Mannobiose (beta-1,4) => 2 D-Mannose in the cytosol. Mannase, encoded by k141_14_59.